Path2Models BMID000000142006: Xylene degradation
Organism: Bifidobacterium animalis subsp. lactis BLC1
1 reaction and 1 gene.
The model assigns no subsystems; reactions are grouped by the KEGG pathway of their KEGG reaction, so a group may be only a fragment of its pathway. Arrows are two-way because the pipeline did not curate directions.

- H(+) + NADH(2-) + acetyl-CoA(4-) <=> CoA + acetaldehyde + NAD(+) in the intracellular. acetaldehyde:NAD+ oxidoreductase (CoA-acetylating) (EC 1.2.1.10), encoded by BLC1_0360. KEGG R00228.